Cardiolipin Biosynthesis CL(a-13:0/i-18:0/i-14:0/a-21:0)[rac] (SMP0574530)

Organism: Bos taurus
Category: Metabolite Pathway / Metabolic
Propagated by homology from SMP0460570

Description
Cardiolipin (CL) is an important component of the inner mitochondrial membrane where it constitutes about 20% of the total lipid composition. It is essential for the optimal function of numerous enzymes that are involved in mitochondrial energy metabolism (Wikipedia). Cardiolipin biosynthesis occurs mainly in the mitochondria, but there also exists an alternative synthesis route for CDP-diacylglycerol that takes place in the endoplasmic reticulum. This second route may supplement this pathway. All membrane-localized enzymes are coloured dark green in the image. First, dihydroxyacetone phosphate (or glycerone phosphate) from glycolysis is used by the cytosolic enzyme glycerol-3-phosphate dehydrogenase [NAD(+)] to synthesize sn-glycerol 3-phosphate. Second, the mitochondrial outer membrane enzyme glycerol-3-phosphate acyltransferase esterifies an acyl-group to the sn-1 position of sn-glycerol 3-phosphate to form 1-acyl-sn-glycerol 3-phosphate (lysophosphatidic acid or LPA). Third, the enzyme 1-acyl-sn-glycerol-3-phosphate acyltransferase converts LPA into phosphatidic acid (PA or 1,2-diacyl-sn-glycerol 3-phosphate) by esterifying an acyl-group to the sn-2 position of the glycerol backbone. PA is then transferred to the inner mitochondrial membrane to continue cardiolipin synthesis. Fourth, magnesium-dependent phosphatidate cytidylyltransferase catalyzes the conversion of PA into CDP-diacylglycerol. Fifth, CDP-diacylglycerol--glycerol-3-phosphate 3-phosphatidyltransferase synthesizes phosphatidylglycerophosphate (PGP). Sixth, phosphatidylglycerophosphatase and protein-tyrosine phosphatase dephosphorylates PGP to form phosphatidylglycerol (PG). Last, cardiolipin synthase catalyzes the synthesis of cardiolipin by transferring a phosphatidyl group from a second CDP-diacylglycerol to PG. It requires a divalent metal cation cofactor.

References
PMID 16305752, PMID 16276094, PMID 19393038